One subsystem of GCF_022693475.1 (pascalaldo/bigg_models_data), a genome-scale metabolic model of an organism or community that the file does not name: 3 reactions and 3 genes.
The model file names no subsystems; reactions are grouped by the subsystem or pathway that their identifiers have in BiGG, VMH, KEGG or MetaCyc, so a group may be only a fragment of its pathway.

1. Myo-inositol 1-phosphatase
   H2O + 1D-myo-Inositol 1-phosphate → Myo-Inositol + Phosphate  (cytosol)
   Genes: CLOINNGCF_022693475_08945

2. UDP-N-acetylglucosamine diphosphorylase
   N-Acetyl-D-glucosamine 1-phosphate + UTP + H+ → Diphosphate + UDP-N-acetyl-D-glucosamine  (cytosol)
   Genes: CLOINNGCF_022693475_10105

3. UDP-N-acetylglucosamine 1-carboxyvinyltransferase
   Phosphoenolpyruvate + UDP-N-acetyl-D-glucosamine → Phosphate + UDP-N-acetyl-3-O-(1-carboxyvinyl)-D-glucosamine  (cytosol)
   Genes: CLOINNGCF_022693475_10200

Subsystem: Cell Wall/Membrane/Envelope Metabolism